output_orthofinder_from_CFT073 (PaulineGHG/aucomana): ubiquinol-8 biosynthesis (eukaryotic)
Organism: an organism or community that the file does not name
4 reactions and 4 genes.

reaction | equation | compartment | EC | gene rule | PMID
2-OCTAPRENYL-6-METHOXYPHENOL-HYDROX-RXN: 2-octaprenyl-6-methoxyphenol hydroxylase | 2-methoxy-6-(all-trans-octaprenyl)phenol + dioxygen + NADPH + H+ => 2-methoxy-6-all trans-octaprenyl-1,4-benzoquinol + H2O + NADP+ | cytosol | - | LF82_2353 | -
4OHBENZOATE-OCTAPRENYLTRANSFER-RXN: 4-hydroxybenzoate octaprenyltransferase | all-trans-octaprenyl diphosphate + 4-Hydroxybenzoate => 4-hydroxy-3-octaprenylbenzoate + diphosphate | cytosol | - | LF82_2346 | -
OCTAPRENYL-METHYL-METHOXY-BENZOQ-OH-RXN: 2-octaprenyl-3-methyl-6-methoxy-1,4-benzoquinol hydroxylase | 6-methoxy-3-methyl-2-all-trans-octaprenyl-1,4-benzoquinol + dioxygen + a reduced unknown two electron carrier => 3-demethylubiquinol-8 + H2O + an oxidized unknown electron carrier | cytosol | - | LF82_2351 | -
DHHB-METHYLTRANSFER-RXN: 3-demethylubiquinone-9 3-methyltransferase | S-adenosyl-L-methionine + 3-demethylubiquinol-8 => H+ + ubiquinol-8 + S-adenosyl-L-homocysteine | cytosol | - | LF82_2352 | -